Cardiolipin Biosynthesis CL(20:4(5Z,8Z,11Z,14Z)/18:1(9Z)/22:5(7Z,10Z,13Z,16Z,19Z)/20:4(5Z,8Z,11Z,14Z)) (SMP0072089, PW073105)

Organism: Mus musculus
Category: Metabolic

Description:
Cardiolipin (CL) is an important component of the inner mitochondrial membrane where it constitutes about 20% of the total lipid composition. It is essential for the optimal function of numerous enzymes that are involved in mitochondrial energy metabolism (Wikipedia). Cardiolipin biosynthesis occurs mainly in the mitochondria, but there also exists an alternative synthesis route for CDP-diacylglycerol that takes place in the endoplasmic reticulum. This second route may supplement this pathway. All membrane-localized enzymes are coloured dark green in the image. First, dihydroxyacetone phosphate (or glycerone phosphate) from glycolysis is used by the cytosolic enzyme glycerol-3-phosphate dehydrogenase [NAD(+)] to synthesize sn-glycerol 3-phosphate. Second, the mitochondrial outer membrane enzyme glycerol-3-phosphate acyltransferase esterifies an acyl-group to the sn-1 position of sn-glycerol 3-phosphate to form 1-acyl-sn-glycerol 3-phosphate (lysophosphatidic acid or LPA). Third, the enzyme 1-acyl-sn-glycerol-3-phosphate acyltransferase converts LPA into phosphatidic acid (PA or 1,2-diacyl-sn-glycerol 3-phosphate) by esterifying an acyl-group to the sn-2 position of the glycerol backbone. PA is then transferred to the inner mitochondrial membrane to continue cardiolipin synthesis. Fourth, magnesium-dependent phosphatidate cytidylyltransferase catalyzes the conversion of PA into CDP-diacylglycerol. Fifth, CDP-diacylglycerol--glycerol-3-phosphate 3-phosphatidyltransferase synthesizes phosphatidylglycerophosphate (PGP). Sixth, phosphatidylglycerophosphatase and protein-tyrosine phosphatase dephosphorylates PGP to form phosphatidylglycerol (PG). Last, cardiolipin synthase catalyzes the synthesis of cardiolipin by transferring a phosphatidyl group from a second CDP-diacylglycerol to PG. It requires a divalent metal cation cofactor.

Proteins:
Glycerol-3-phosphate acyltransferase 1, mitochondrial (Gpam, Q61586); Phosphatidylglycerophosphatase and protein-tyrosine phosphatase 1 (Ptpmt1, Q66GT5); CDP-diacylglycerol--glycerol-3-phosphate 3-phosphatidyltransferase, mitochondrial (Pgs1, Q8BHF7); Phosphatidate cytidylyltransferase 2 (Cds2, Q99L43); 1-acyl-sn-glycerol-3-phosphate acyltransferase epsilon (Agpat5, Q9D1E8); Cardiolipin synthase (CMP-forming) (Crls1, Q80ZM8); Glycerol-3-phosphate dehydrogenase [NAD(+)], cytoplasmic (Gpd1, P13707)

Metabolites:
Arachidonyl-CoA; CDP-DG(20:4(5Z,8Z,11Z,14Z)/18:1(9Z)); CDP-DG(22:5(7Z,10Z,13Z,16Z,19Z)/20:4(5Z,8Z,11Z,14Z)); CL(20:4(5Z,8Z,11Z,14Z)/18:1(9Z)/22:5(7Z,10Z,13Z,16Z,19Z)/20:4(5Z,8Z,11Z,14Z)); Coenzyme A; Cytidine monophosphate; Cytidine triphosphate; Dihydroxyacetone phosphate; Glycerol 3-phosphate; Hydrogen Ion; LPA(20:4(5Z,8Z,11Z,14Z)/0:0); NAD; NADH; Oleoyl-CoA; PA(20:4(5Z,8Z,11Z,14Z)/18:1(9Z)); PG(20:4(5Z,8Z,11Z,14Z)/18:1(9Z)); PGP(20:4(5Z,8Z,11Z,14Z)/18:1(9Z)); Phosphate; Pyrophosphate; Water

Reactions and transport:
1. NADH + Dihydroxyacetone phosphate + Hydrogen Ion => NAD + Glycerol 3-phosphate; catalysed by Glycerol-3-phosphate dehydrogenase [NAD(+)], cytoplasmic (Gpd1)
2. Arachidonyl-CoA + Glycerol 3-phosphate => Coenzyme A + LPA(20:4(5Z,8Z,11Z,14Z)/0:0); catalysed by Glycerol-3-phosphate acyltransferase 1, mitochondrial (Gpam)
3. LPA(20:4(5Z,8Z,11Z,14Z)/0:0) + Oleoyl-CoA => Coenzyme A + PA(20:4(5Z,8Z,11Z,14Z)/18:1(9Z)); catalysed by 1-acyl-sn-glycerol-3-phosphate acyltransferase epsilon (Agpat5)
4. Transport: PA(20:4(5Z,8Z,11Z,14Z)/18:1(9Z)) [Mitochondrial Outer Membrane] => PA(20:4(5Z,8Z,11Z,14Z)/18:1(9Z)) [Mitochondrial Inner Membrane]
5. PA(20:4(5Z,8Z,11Z,14Z)/18:1(9Z)) + Cytidine triphosphate => CDP-DG(20:4(5Z,8Z,11Z,14Z)/18:1(9Z)) + Pyrophosphate; catalysed by Phosphatidate cytidylyltransferase 2 (Cds2); EC 2.7.7.41
6. CDP-DG(20:4(5Z,8Z,11Z,14Z)/18:1(9Z)) + Glycerol 3-phosphate => Cytidine monophosphate + PGP(20:4(5Z,8Z,11Z,14Z)/18:1(9Z)); catalysed by CDP-diacylglycerol--glycerol-3-phosphate 3-phosphatidyltransferase, mitochondrial (Pgs1); EC 2.7.8.5
7. Water + PGP(20:4(5Z,8Z,11Z,14Z)/18:1(9Z)) => Phosphate + PG(20:4(5Z,8Z,11Z,14Z)/18:1(9Z)); catalysed by Phosphatidylglycerophosphatase and protein-tyrosine phosphatase 1 (Ptpmt1)
8. CDP-DG(22:5(7Z,10Z,13Z,16Z,19Z)/20:4(5Z,8Z,11Z,14Z)) + PG(20:4(5Z,8Z,11Z,14Z)/18:1(9Z)) => Cytidine monophosphate + CL(20:4(5Z,8Z,11Z,14Z)/18:1(9Z)/22:5(7Z,10Z,13Z,16Z,19Z)/20:4(5Z,8Z,11Z,14Z)); catalysed by Cardiolipin synthase (CMP-forming) (Crls1)

Linked pathways:
Glycolysis via Dihydroxyacetone phosphate